One subsystem of AA5 (Toepfer-Lab/C7-maize-syncom), a genome-scale metabolic model of an organism or community that the file does not name: 26 reactions and 25 genes.
The model file names no subsystems; reactions are grouped by the subsystem or pathway that their identifiers have in BiGG, VMH, KEGG or MetaCyc, so a group may be only a fragment of its pathway.

- L-Aspartate + Carbamoyl phosphate → N-Carbamoyl-L-aspartate + H+ + Phosphate in the cytosol. Aspartate carbamoyltransferase (EC 2.1.3.2), encoded by WP_079241225.1.
- (S)-Dihydroorotate + H2O ⇌ N-Carbamoyl-L-aspartate + H+ in the cytosol. Dihydroorotase (EC 3.5.2.3), encoded by WP_079240320.1 or WP_099049850.1.
- ATP + L-Glutamine + H2O + UTP → ADP + CTP + L-Glutamate + 2 H+ + Phosphate in the cytosol. CTP synthase (glutamine) (EC 6.3.4.2), encoded by WP_079243182.1.
- (S)-Dihydroorotate + Ubiquinone-8 → Orotate + Ubiquinol-8 in the cytosol. Dihydoorotic acid dehydrogenase (quinone8), encoded by WP_079240066.1.
- Orotidine 5'-phosphate + Diphosphate ⇌ Orotate + 5-Phospho-alpha-D-ribose 1-diphosphate in the cytosol. Orotate phosphoribosyltransferase (EC 2.4.2.10), encoded by WP_079243122.1.
- L-Glutamine + H2O + 5-Phospho-alpha-D-ribose 1-diphosphate → L-Glutamate + Diphosphate + 5-Phospho-beta-D-ribosylamine in the cytosol. Glutamine phosphoribosyldiphosphate amidotransferase (EC 2.4.2.14), encoded by WP_034698287.1.
- ATP + Glycine + 5-Phospho-beta-D-ribosylamine ⇌ ADP + N1-(5-Phospho-D-ribosyl)glycinamide + H+ + Phosphate in the cytosol. Phosphoribosylglycinamide synthase (EC 6.3.4.13), encoded by WP_079241171.1.
- 10-Formyltetrahydrofolate + N1-(5-Phospho-D-ribosyl)glycinamide ⇌ N2-Formyl-N1-(5-phospho-D-ribosyl)glycinamide + H+ + 5,6,7,8-Tetrahydrofolate in the cytosol. Phosphoribosylglycinamide formyltransferase (EC 2.1.2.2), encoded by WP_079243889.1.
- ATP + N2-Formyl-N1-(5-phospho-D-ribosyl)glycinamide + L-Glutamine + H2O → ADP + 2-(Formamido)-N1-(5-phospho-D-ribosyl)acetamidine + L-Glutamate + 2 H+ + Phosphate in the cytosol. Phosphoribosylformylglycinamidine synthase (EC 6.3.5.3), encoded by WP_079242208.1.
- ATP + 2-(Formamido)-N1-(5-phospho-D-ribosyl)acetamidine → ADP + 5-amino-1-(5-phospho-D-ribosyl)imidazole + H+ + Phosphate in the cytosol. Phosphoribosylaminoimidazole synthase (EC 6.3.3.1), encoded by WP_079241169.1.
- 10-Formyltetrahydrofolate + 5-Amino-1-(5-Phospho-D-ribosyl)imidazole-4-carboxamide ⇌ 5-Formamido-1-(5-phospho-D-ribosyl)imidazole-4-carboxamide + 5,6,7,8-Tetrahydrofolate in the cytosol. Phosphoribosylaminoimidazolecarboxamide formyltransferase (EC 2.1.2.3), encoded by WP_079241170.1.
- H2O + IMP ⇌ 5-Formamido-1-(5-phospho-D-ribosyl)imidazole-4-carboxamide in the cytosol. IMP cyclohydrolase (EC 2.1.2.3, 3.5.4.10), encoded by WP_079241170.1.
- ATP + Formate + N1-(5-Phospho-D-ribosyl)glycinamide → ADP + N2-Formyl-N1-(5-phospho-D-ribosyl)glycinamide + H+ + Phosphate in the cytosol. GAR transformylase-T (EC 2.1.2.-), encoded by WP_079243889.1.
- (S)-Dihydroorotate + Menaquinone 8 → Menaquinol 8 + Orotate in the cytosol. Dihydroorotic acid (menaquinone-8), encoded by WP_079240066.1.
- H+ + Orotidine 5'-phosphate → CO2 + UMP in the cytosol. Orotidine-5'-phosphate decarboxylase (EC 4.1.1.23), encoded by WP_079243122.1.
- 5-amino-1-(5-phospho-D-ribosyl)imidazole-4-carboxylate + L-Aspartate + ATP → (S)-2-[5-Amino-1-(5-phospho-D-ribosyl)imidazole-4-carboxamido]succinate + ADP + H+ + Phosphate in the cytosol. Phosphoribosylaminoimidazolesuccinocarboxamide synthase (EC 6.3.2.6), encoded by WP_047430685.1.
- (S)-2-[5-Amino-1-(5-phospho-D-ribosyl)imidazole-4-carboxamido]succinate ⇌ 5-Amino-1-(5-Phospho-D-ribosyl)imidazole-4-carboxamide + Fumarate in the cytosol. Adenylosuccinate lyase (EC 4.3.2.2), encoded by WP_076597264.1.
- N6-(1,2-Dicarboxyethyl)-AMP ⇌ AMP + Fumarate in the cytosol. Adenylsuccinate lyase (EC 4.3.2.2), encoded by WP_076597264.1.
- (S)-Dihydroorotate + Fumarate → Orotate + Succinate in the cytosol. Fumarate dependent DHORD (EC 1.3.98.1), encoded by WP_079240066.1.
- Alpha-D-Ribose 5-phosphate + Uracil ⇌ H2O + Pseudouridine 5 phosphate in the cytosol. YUMP synthetase, encoded by WP_079241026.1 or WP_079243241.1 or (WP_185117009.1 and WP_238594401.1).
- L-Aspartate + GTP + IMP → N6-(1,2-Dicarboxyethyl)-AMP + GDP + 2 H+ + Phosphate in the cytosol. Adenylosuccinate synthase (EC 6.3.4.4), encoded by WP_079240766.1 or WP_079243315.1 or WP_079243668.1.
- DATP + GMP ⇌ DADP + GDP in the cytosol. Guanylate kinase  GMPdATP (EC 2.7.4.8), encoded by WP_079243103.1.
- GMP + 2 H+ + NADPH → IMP + NADP+ + Ammonium in the cytosol. GMP reductase (EC 1.7.1.7), encoded by WP_079243696.1.
- H2O + IMP + NAD+ → H+ + NADH + Xanthosine 5'-phosphate in the cytosol. IMP dehydrogenase (EC 1.1.1.205), encoded by WP_034692896.1.
- ATP + Ammonium + Xanthosine 5'-phosphate → AMP + GMP + 2 H+ + Diphosphate in the cytosol. GMP synthase (EC 6.3.5.2), encoded by WP_034696325.1.
- ATP + L-Glutamine + H2O + Xanthosine 5'-phosphate → AMP + L-Glutamate + GMP + 2 H+ + Diphosphate in the cytosol. GMP synthase (EC 6.3.5.2), encoded by WP_034696325.1.

Genes: WP_076597264.1, WP_079240766.1, WP_079243315.1, WP_079243668.1, WP_079241170.1, WP_079241225.1, WP_079243182.1, WP_079240066.1, WP_079240320.1, WP_099049850.1, WP_079243889.1, WP_079243103.1, WP_034698287.1, WP_079243696.1, WP_034696325.1, WP_034692896.1, WP_079243122.1, WP_079241171.1, WP_079241169.1, WP_047430685.1, WP_079242208.1, WP_079241026.1, WP_079243241.1, WP_185117009.1, WP_238594401.1

Subsystem: Purine and Pyrimidine Biosynthesis